Glyoxylate and dicarboxylate metabolism in Lactobacillus delbrueckii subsp. bulgaricus ATCC 11842 = JCM 1002
Subsystem of 390333.13 (Tjmoutinho/Lactobacillus), a genome-scale metabolic model of Lactobacillus delbrueckii subsp. bulgaricus ATCC 11842 = JCM 1002. It holds 4 reactions and 3 genes.
The model file names no subsystems; reactions are grouped by the subsystem or pathway that their identifiers have in BiGG, VMH, KEGG or MetaCyc, so a group may be only a fragment of its pathway.

1. glycine synthase (rxn00908_c), EC 1.4.4.2, 1.8.1.4, 2.1.2.10
   NAD + Glycine + Tetrahydrofolate <-> NADH + CO2 + NH3 + 5-10-Methylenetetrahydrofolate  (cytosol)
   Genes: 390333_._13_._peg_._1931

2. 2-Phosphoglycolate phosphohydrolase (rxn00980_c), EC 3.1.3.18
   H2O + 2-Phosphoglycolate -> Phosphate + Glycolate  (cytosol)
   Genes: 390333_._13_._peg_._1811

3. Glycolate:NADP+ oxidoreductase (rxn00324_c), EC 1.1.1.26, 1.1.1.79
   NADP + Glycolate <-> NADPH + Glyoxalate + H+  (cytosol)
   Genes: 390333_._13_._peg_._890 and 390333_._13_._peg_._890

4. Glycolate:NAD+ oxidoreductase (rxn00512_c), EC 1.1.1.26, 1.1.1.29, 1.1.99.14
   NAD + Glycolate <-> NADH + Glyoxalate + H+  (cytosol)
   Genes: (390333_._13_._peg_._890 and 390333_._13_._peg_._890) or 390333_._13_._peg_._890